# Degradation of aromatic compounds - Escherichia coli 55989 (EAEC)
KEGG pathway eck01220
Organism: Escherichia coli 55989 (EAEC) (Prokaryotes > Bacteria > Enterobacteria > Escherichia)
Genes are placed on KEGG's reference pathway by orthology. The organism may not use every step.
Class: Pathway map

Microorganisms are known to be capable of degrading diverse chemical substances including man-made chemicals in the environment that are mostly aromatic compounds. This diagram illustrates combination patterns of reaction modules for biodegradation of aromatic compounds, consisting of three main types of ring dihydroxylation modules, followed by meta- or ortho-cleavage modules, together with an optional preprocessing module for converting methyl group to carboxyl group on the aromatic ring.

Trans-cinnamate degradation, trans-cinnamate => acetyl-CoA (module M00545, complete in this genome):
(1) trans-Cinnamate => cis-3-(3-Carboxyethenyl)-3,5-cyclohexadiene-1,2-diol. trans-Cinnamate + Oxygen + NADH + H+ <=> cis-3-(3-Carboxyethenyl)-3,5-cyclohexadiene-1,2-diol + NAD+ (R06783, EC 1.14.12.19). Catalysed by 3-phenylpropionate/trans-cinnamate dioxygenase ferredoxin reductase component: hcaD (EC55989_2828); 3-phenylpropionate/trans-cinnamate dioxygenase subunit alpha: hcaE (EC55989_2824); 3-phenylpropionate/trans-cinnamate dioxygenase subunit beta: hcaF (EC55989_2825); 3-phenylpropionate/trans-cinnamate dioxygenase ferredoxin component: hcaC (EC55989_2826).
(2) cis-3-(3-Carboxyethenyl)-3,5-cyclohexadiene-1,2-diol => trans-2,3-Dihydroxycinnamate. cis-3-(3-Carboxyethenyl)-3,5-cyclohexadiene-1,2-diol + NAD+ <=> trans-2,3-Dihydroxycinnamate + NADH + H+ (R06785, EC 1.3.1.87). Catalysed by 2,3-dihydroxy-2,3-dihydrophenylpropionate dehydrogenase: hcaB (EC55989_2827).
(3) From the substrate of step 1: trans-Cinnamate => trans-3-Hydroxycinnamate. Reaction R06781. No gene is listed for this step.
(4) trans-3-Hydroxycinnamate => trans-2,3-Dihydroxycinnamate. trans-3-Hydroxycinnamate + Oxygen + NADH + H+ <=> trans-2,3-Dihydroxycinnamate + H2O + NAD+ (R06787, EC 1.14.13.127). Catalysed by 3-(3-hydroxy-phenyl)propionate hydroxylase: mhpA (EC55989_0354).
(5) trans-2,3-Dihydroxycinnamate => 2-Hydroxy-6-ketononatrienedioate. trans-2,3-Dihydroxycinnamate + Oxygen <=> 2-Hydroxy-6-ketononatrienedioate (R06788, EC 1.13.11.16). Catalysed by 2,3-dihydroxyphenylpropionate 1,2-dioxygenase: mhpB (EC55989_0355).
(6) 2-Hydroxy-6-ketononatrienedioate => 2-Hydroxy-2,4-pentadienoate. 2-Hydroxy-6-ketononatrienedioate + H2O <=> 2-Hydroxy-2,4-pentadienoate + Fumarate (R06789, EC 3.7.1.14). Catalysed by 2-hydroxy-6-oxonona-2,4-dienedioate hydrolase: mhpC (EC55989_0356).
(7) 2-Hydroxy-2,4-pentadienoate => 4-Hydroxy-2-oxopentanoate. 2-Hydroxy-2,4-pentadienoate + H2O <=> 4-Hydroxy-2-oxopentanoate (R02601, EC 4.2.1.80). Catalysed by 2-keto-4-pentenoate hydratase: mhpD (EC55989_0357).
(8) 4-Hydroxy-2-oxopentanoate => Acetaldehyde. Acetaldehyde + Pyruvate <=> 4-Hydroxy-2-oxopentanoate (R00750, EC 4.1.3.39). Catalysed by 4-hydroxy 2-oxovalerate aldolase: mhpE (EC55989_0359).
(9) Acetaldehyde => Acetyl-CoA. Acetaldehyde + CoA + NAD+ <=> Acetyl-CoA + NADH + H+ (R00228, EC 1.2.1.10). Catalysed by acetaldehyde dehydrogenase / alcohol dehydrogenase: adhE (EC55989_1337); acetaldehyde dehydrogenase: mhpF (EC55989_0358).

Further reactions:
2-Hydroxymuconate <=> gamma-Oxalocrotonate (R03966, EC 5.3.2.6). Catalysed by 4-oxalocrotonate tautomerase: EC55989_1592.
2-Hydroxy-5-methyl-cis,cis-muconate <=> 2-Oxo-5-methyl-cis-muconate (R05389, EC 5.3.2.6). Catalysed by 4-oxalocrotonate tautomerase: EC55989_1592.
Succinate + 2-Hydroxy-2,4-pentadienoate => 2-Hydroxy-6-oxonona-2,4-diene-1,9-dioate. 2-Hydroxy-2,4-pentadienoate + Succinate <=> 2-Hydroxy-6-oxonona-2,4-diene-1,9-dioate + H2O (R02603, EC 3.7.1.14). Catalysed by 2-hydroxy-6-oxonona-2,4-dienedioate hydrolase: mhpC.
Phenol => 4-Hydroxybenzoate. 4-Hydroxybenzoate <=> Phenol + CO2 (R01238, EC 4.1.1.61). Catalysed by vanillate/4-hydroxybenzoate decarboxylase subunit C: EC55989_3009; flavin prenyltransferase: ubiX (EC55989_2555), EC55989_3010; vanillate/4-hydroxybenzoate decarboxylase subunit D: EC55989_3008.
3-(3-Hydroxyphenyl)propanoic acid => 3-(2,3-Dihydroxyphenyl)propanoate. 3-(3-Hydroxyphenyl)propanoic acid + Oxygen + NADH + H+ <=> 3-(2,3-Dihydroxyphenyl)propanoate + H2O + NAD+ (R06786, EC 1.14.13.127). Catalysed by 3-(3-hydroxy-phenyl)propionate hydroxylase: mhpA.
3-(2,3-Dihydroxyphenyl)propanoate => 2-Hydroxy-6-oxonona-2,4-diene-1,9-dioate. 3-(2,3-Dihydroxyphenyl)propanoate + Oxygen <=> 2-Hydroxy-6-oxonona-2,4-diene-1,9-dioate (R04376, EC 1.13.11.16). Catalysed by 2,3-dihydroxyphenylpropionate 1,2-dioxygenase: mhpB.
Phenylpropanoate => cis-3-(Carboxy-ethyl)-3,5-cyclo-hexadiene-1,2-diol. Phenylpropanoate + Oxygen + NADH + H+ <=> cis-3-(Carboxy-ethyl)-3,5-cyclo-hexadiene-1,2-diol + NAD+ (R06782, EC 1.14.12.19). Catalysed by 3-phenylpropionate/trans-cinnamate dioxygenase ferredoxin reductase component: hcaD; 3-phenylpropionate/trans-cinnamate dioxygenase subunit alpha: hcaE; 3-phenylpropionate/trans-cinnamate dioxygenase subunit beta: hcaF; 3-phenylpropionate/trans-cinnamate dioxygenase ferredoxin component: hcaC.
cis-3-(Carboxy-ethyl)-3,5-cyclo-hexadiene-1,2-diol => 3-(2,3-Dihydroxyphenyl)propanoate. cis-3-(Carboxy-ethyl)-3,5-cyclo-hexadiene-1,2-diol + NAD+ <=> 3-(2,3-Dihydroxyphenyl)propanoate + NADH + H+ (R06784, EC 1.3.1.87). Catalysed by 2,3-dihydroxy-2,3-dihydrophenylpropionate dehydrogenase: hcaB.
1-Hydroxymethylnaphthalene => 1-Naphthaldehyde. 1-Hydroxymethylnaphthalene + NAD+ <=> 1-Naphthaldehyde + NADH + H+ (R06917, EC 1.1.1.1). Catalysed by S-(hydroxymethyl)glutathione dehydrogenase / alcohol dehydrogenase: frmA (EC55989_0365); acetaldehyde dehydrogenase / alcohol dehydrogenase: adhE; alcohol dehydrogenase, propanol-preferring: adhP (EC55989_1610); alcohol dehydrogenase: yiaY (EC55989_4047).
(2-Naphthyl)methanol => 2-Naphthaldehyde. (2-Naphthyl)methanol + NAD+ <=> 2-Naphthaldehyde + NADH + H+ (R06927, EC 1.1.1.1). Catalysed by S-(hydroxymethyl)glutathione dehydrogenase / alcohol dehydrogenase: frmA; acetaldehyde dehydrogenase / alcohol dehydrogenase: adhE; alcohol dehydrogenase, propanol-preferring: adhP; alcohol dehydrogenase: yiaY.

Modules complete in this genome:
Trans-cinnamate degradation, trans-cinnamate => acetyl-CoA (M00545)
